Terpenoid backbone biosynthesis in Streptococcus ratti
Subsystem of Streptococcus_ratti_FA-1_=_DSM_20564_SEED_model (opencobra/COBRA.papers), a genome-scale metabolic model of Streptococcus ratti. It holds 8 reactions and 7 genes.
The model file names no subsystems; reactions are grouped by the subsystem or pathway that their identifiers have in BiGG, VMH, KEGG or MetaCyc, so a group may be only a fragment of its pathway.

- ATP + 4--cytidine5-diphospho-2-C-methyl-D-erythritol <-> ADP + H+ + 2-phospho-4--cytidine5-diphospho-2-C-methyl-D-erythritol in the cytosol_0. ATP 4 Cytidine 5 diphospho 2 C methyl D erythritol 2 phosphotransferase (EC 2.7.1.148), encoded by SRA_RS01570.
- ATP + Mevalonic acid <-> ADP + H+ + 5-phosphomevalonate in the cytosol_0. ATP:(R)-mevalonate 5-phosphotransferase (EC 2.7.1.36), encoded by SRA_RS09585.
- ATP + H+ + 5-phosphomevalonate <-> ADP + 5-diphosphomevalonate in the cytosol_0. ATP:(R)-5-phosphomevalonate phosphotransferase (EC 2.7.4.2), encoded by SRA_RS04465.
- ATP + 5-diphosphomevalonate -> ADP + Phosphate + CO2 + Isopentenyldiphosphate in the cytosol_0. ATP R 5 diphosphomevalonate carboxy lyase adding ATP isopentenyl diphosphate forming (EC 4.1.1.33), encoded by SRA_RS04460.
- Isopentenyldiphosphate <-> DMAPP in the cytosol_0. Isopentenyl-diphosphate delta3-delta2-isomerase (EC 5.3.3.2), encoded by SRA_RS04470.
- Isopentenyldiphosphate + DMAPP <-> PPi + H+ + Geranyldiphosphate in the cytosol_0. Dimethylallyl-diphosphate:isopentenyl-diphosphate (EC 2.5.1.1), encoded by unknown genes and SRA_RS07210 and unknown gene.
- Isopentenyldiphosphate + Geranyldiphosphate <-> PPi + H+ + Farnesyldiphosphate in the cytosol_0. Geranyl-diphosphate:isopentenyl-diphosphate geranyltrans-transferase (EC 2.5.1.10), encoded by unknown genes and SRA_RS07210 and unknown gene.
- 8 Isopentenyldiphosphate + Farnesyldiphosphate <-> 8 PPi + 8 H+ + Bactoprenyl diphosphate in the cytosol_0. Undecaprenyl diphosphate synthase (EC 2.5.1.31), encoded by SRA_RS00765.

Genes: SRA_RS04470, SRA_RS01570, SRA_RS04460, SRA_RS09585, SRA_RS07210, SRA_RS04465, SRA_RS00765